One subsystem of Rectum.out.p_ctg.gfa.seq.fa.len.linear.fa.bin.1271 (ParkinsonLab/ChickenGIT_modeling), a genome-scale metabolic model of an organism or community that the file does not name: 4 reactions and 3 genes.

reaction | equation | compartment | EC | gene rule | PMID
2-phospho-D-glycerate hydro-lyase (phosphoenolpyruvate-forming) | 2-Phospho-D-glycerate ⇌ H2O + Phosphoenolpyruvate | cytosol | 4.2.1.11 | sequence_1_155386_156660 or sequence_1_882749_881484 | -
2,3-bisphospho-D-glycerate 2-phosphohydrolase | H2O + DPG → Phosphate + 2 H+ + 3-Phosphoglycerate | cytosol | 5.4.2.11, 3.1.3.13 | - | -
2-Phospho-D-glycerate 2,3-phosphomutase | 2-Phospho-D-glycerate ⇌ 3-Phosphoglycerate | cytosol | 5.4.2.12 | sequence_1_885283_883763 | -
3-Phospho-D-erythronate hydro-lyase | 3-Phospho-D-erythronate ⇌ H2O + Phosphoenol-4-deoxy-3-tetrulosonate | cytosol | 4.2.1.11 | sequence_1_155386_156660 or sequence_1_882749_881484 | -

Subsystem: formaldehyde assimilation I (serine pathway)